Lactobacillus salivarius strain CCuG38008 (Tjmoutinho/Lactobacillus), a genome-scale metabolic model of Ligilactobacillus salivarius: subsystems with one or two reactions
The model file names no subsystems; reactions are grouped by the subsystem or pathway that their identifiers have in BiGG, VMH, KEGG or MetaCyc, so a group may be only a fragment of its pathway.

Sphingolipid metabolism
1. beta-D-Galactosyl-1,4-beta-D-glucosylceramide galactohydrolase, EC 3.2.1.23
   H2O + LacCer ⇌ Galactose + Glucocerebroside  (cytosol)
   Genes: 1624__SBML_DOTASBML_DOT__peg_._135
2. beta-D-Galactosyl-1,4-beta-D-glucosylceramide galactohydrolase, EC 3.2.1.23
   H2O + LacCer ⇌ beta D-Galactose + Glucocerebroside  (cytosol)
   Genes: 1624__SBML_DOTASBML_DOT__peg_._135

Benzoate degradation
1. (S)-3-Hydroxybutanoyl-CoA:NADP+ oxidoreductase, EC 1.1.1.157
   NADP + (S)-3-Hydroxybutyryl-CoA ⇌ NADPH + H+ + Acetoacetyl-CoA  (cytosol)
   Genes: 1624__SBML_DOTASBML_DOT__peg_._1884 or 1624__SBML_DOTASBML_DOT__peg_._1884
2. 4-Carboxymuconolactone carboxy-lyase, EC 4.1.1.44
   H+ + 4-Carboxymuconolactone → CO2 + 3-oxoadipate-enol-lactone  (cytosol)
   Genes: 1624__SBML_DOTASBML_DOT__peg_._1876

Limonene and pinene degradation
1. trans-2-Methyl-5-isopropylhexa-2,5-dienal dehydrogenase, EC 1.2.1.-
   H2O + NAD + trans-2-Methyl-5-isopropylhexa-2,5-dienal ⇌ NADH + 2 H+ + trans-2-Methyl-5-isopropylhexa-2,5-dienoic acid  (cytosol)
   Genes: 1624__SBML_DOTASBML_DOT__peg_._73
2. cis-2-Methyl-5-isopropylhexa-2,5-dienal dehydrogenase, EC 1.2.1.-
   H2O + NAD + cis-2-Methyl-5-isopropylhexa-2,5-dienal ⇌ NADH + 2 H+ + cis-2-Methyl-5-isopropylhexa-2,5-dienoic acid  (cytosol)
   Genes: 1624__SBML_DOTASBML_DOT__peg_._73

S-adenosyl-L-methionine cycle I
1. S-ribosylhomocysteine lyase, EC 4.4.1.21
   S-Ribosylhomocysteine → Homocysteine + 4-5-dihydroxy-2-3-pentanedione  (cytosol)
   Genes: 1624__SBML_DOTASBML_DOT__peg_._922

glycerol-3-phosphate to cytochrome bo oxidase electron transfer
1. sn-glycerol 3-phosphate:ubiquinone-8 oxidoreductase, EC 1.1.5.3, 1.1.99.5
   Glycerol-3-phosphate + Ubiquinone-8 → Glycerone-phosphate + Ubiquinol-8  (cytosol)
   Genes: 1624__SBML_DOTASBML_DOT__peg_._1858
2. anaerobic glycerol-3-phosphate dehydrogenase, EC 1.1.5.3, 1.1.99.5
   Glycerol-3-phosphate + 2-Demethylmenaquinone 8 → Glycerone-phosphate + 2-Demethylmenaquinol 8  (cytosol)
   Genes: 1624__SBML_DOTASBML_DOT__peg_._1858

(aminomethyl)phosphonate degradation
1. diphosphate phosphohydrolase, EC 3.6.1.1
   H2O + PPi → 2 Phosphate + H+  (cytosol)
   Genes: 1624__SBML_DOTASBML_DOT__peg_._583

beta-Alanine metabolism
1. N-Acetyl-beta-alanine amidohydrolase, EC 3.5.1.21
   H2O + N-Acetyl-beta-alanine ⇌ Acetate + beta-Alanine  (cytosol)
   Genes: 1624__SBML_DOTASBML_DOT__peg_._1205
2. beta-alanyl-CoA ammonia-lyase (acryloyl-CoA-forming), EC 4.3.1.6
   beta-Alanyl-CoA ⇌ NH3 + Acrylyl-CoA  (cytosol)
   Genes: 1624__SBML_DOTASBML_DOT__peg_._68

Phosphonate and phosphinate metabolism
1. CTP:ethanolamine-phosphate cytidylyltransferase, EC 2.7.7.14
   CTP + Ciliatine ⇌ PPi + H+ + CMPciliatine  (cytosol)
   Genes: 1624__SBML_DOTASBML_DOT__peg_._254

Ascorbate and aldarate metabolism
1. galactarate hydro-lyase (5-dehydro-4-deoxy-D-glucarate-forming), EC 4.2.1.42
   D-Mucic acid → H2O + 5-Dehydro-4-deoxy-D-glucarate  (cytosol)
   Genes: 1624__SBML_DOTASBML_DOT__peg_._1323
2. rxn07493, EC 2.7.7.-, 2.7.7.69
   Phosphate + H+ + GDP-L-galactose ⇌ GDP + L-Galactose 1-phosphate  (cytosol)
   Genes: 1624__SBML_DOTASBML_DOT__peg_._456

2-deoxy-D-glucose 6-phosphate degradation
1. 2-deoxy-D-gluconate 3-dehydrogenase, EC 1.1.1.125
   NAD + 2-Deoxy-D-gluconate ⇌ NADH + H+ + 3-Dehydro-2-deoxy-D-gluconate  (cytosol)
   Genes: 1624__SBML_DOTASBML_DOT__peg_._1669

Inositol phosphate metabolism
1. 1D-myo-Inositol 1-phosphate phosphohydrolase, EC 3.1.3.25
   H2O + Inositol 1-phosphate → Phosphate + L-Inositol  (cytosol)
   Genes: 1624__SBML_DOTASBML_DOT__peg_._401
2. 1D-myo-Inositol 4-phosphate phosphohydrolase, EC 3.1.3.25
   H2O + Inositol 4-phosphate → Phosphate + L-Inositol  (cytosol)
   Genes: 1624__SBML_DOTASBML_DOT__peg_._401

pyruvate fermentation to opines
1. N-(D-1-carboxyethyl)-beta-alanine:NAD+ oxidoreductase (beta-alanine-forming), EC 1.5.1.26
   H2O + NAD + beta-Alanopine ⇌ NADH + Pyruvate + H+ + beta-Alanine  (cytosol)
   Genes: 1624__SBML_DOTASBML_DOT__peg_._459

L-proline biosynthesis II (from arginine)
1. L-Citrulline N5-carbamoyldihydrolase, EC 3.5.1.20
   H2O + 2 H+ + Citrulline ⇌ CO2 + NH3 + Ornithine  (cytosol)
   Genes: 1624__SBML_DOTASBML_DOT__peg_._1677 or 1624__SBML_DOTASBML_DOT__peg_._271

poly(ribitol phosphate) wall teichoic acid biosynthesis I (B. subtilis)
1. UDP-N-acetyl-D-mannosamine:N-acetyl-beta-D-glucosaminyldiphosphoundecaprenol beta-1,4-N-acetylmannosaminyltransferase, EC 2.4.1.187
   UDP-N-acetyl-D-mannosamine + Undecaprenyl diphospho N-acetyl-glucosamine ⇌ UDP + N-Acetyl-beta-D-mannosaminyl-1,4-N-acetyl-D- glucosaminyldiphosphoundecaprenol  (cytosol)
   Genes: 1624__SBML_DOTASBML_DOT__peg_._993

fructan biosynthesis
1. sucrose:sucrose 1'-beta-D-fructosyltransferase, EC 2.4.1.99
   2 Sucrose ⇌ D-Glucose + 1F-beta-D-Fructosylsucrose  (cytosol)
   Genes: 1624__SBML_DOTASBML_DOT__peg_._1478 or 1624__SBML_DOTASBML_DOT__peg_._992

glycerol degradation I
1. glycerol transport in/out via diffusion reversible
   Glycerol [cytosol] ⇌ Glycerol [extracellular]
   Genes: 1624__SBML_DOTASBML_DOT__peg_._1383 or 1624__SBML_DOTASBML_DOT__peg_._1859 or 1624__SBML_DOTASBML_DOT__peg_._218

citrate lyase activation
1. ATP:3'-dephospho-CoA 5-triphosphoribosyltransferase, EC 2.4.2.52, 2.7.8.25
   ATP + Dephospho-CoA ⇌ Adenine + 2'-(5''-triphosphoribosyl)-3'-dephospho-CoA  (cytosol)
   Genes: 1624__SBML_DOTASBML_DOT__peg_._341

Butirosin and neomycin biosynthesis
1. FMNH2:NAD+ oxidoreductase, EC 1.5.1.-, 1.5.1.29, 1.5.1.39
   NADH + FMN + 2 H+ → NAD + FMNH2  (cytosol)
   Genes: 1624__SBML_DOTASBML_DOT__peg_._1243

Clavulanic acid biosynthesis
1. rxn03762, EC 2.5.1.66
   L-Arginine + Glyceraldehyde3-phosphate ⇌ Phosphate + H+ + L-N2-(2-Carboxyethyl)arginine  (cytosol)
   Genes: 1624__SBML_DOTASBML_DOT__peg_._102 or 1624__SBML_DOTASBML_DOT__peg_._351

Riboflavin metabolism
1. ATP:riboflavin 5'-phosphotransferase, EC 2.7.1.26
   ATP + Riboflavin ⇌ ADP + FMN + H+  (cytosol)
   Genes: 1624__SBML_DOTASBML_DOT__peg_._325 and 1624__SBML_DOTASBML_DOT__peg_._325
2. ATP:FMN adenylyltransferase, EC 2.7.7.2
   ATP + FMN → PPi + FAD  (cytosol)
   Genes: 1624__SBML_DOTASBML_DOT__peg_._325 and 1624__SBML_DOTASBML_DOT__peg_._325

Carbon fixation in photosynthetic organisms
1. Sedoheptulose 1,7-bisphosphate D-glyceraldehyde-3-phosphate-lyase, EC 4.1.2.-, 4.1.2.13
   Sedoheptulose 1,7-bisphosphate ⇌ Glycerone-phosphate + D-Erythrose4-phosphate  (cytosol)
   Genes: 1624__SBML_DOTASBML_DOT__peg_._164
2. D-fructose-6-phosphate D-erythrose-4-phosphate-lyase (adding phosphate; acetyl-phosphate-forming), EC 4.1.2.22
   Phosphate + D-fructose-6-phosphate → H2O + Acetylphosphate + D-Erythrose4-phosphate  (cytosol)
   Genes: 1624__SBML_DOTASBML_DOT__peg_._1248

Aminobenzoate degradation
1. Acylamide aminohydrolase, EC 3.5.1.4
   H2O + Benzamide → NH3 + Benzoate  (cytosol)
   Genes: 1624__SBML_DOTASBML_DOT__peg_._1753
2. 4-Nitrophenyl phosphate phosphohydrolase, EC 3.1.3.1, 3.1.3.2, 3.1.3.41
   H2O + 4-Nitrophenyl phosphate → Phosphate + PNP  (cytosol)
   Genes: 1624__SBML_DOTASBML_DOT__peg_._1054

acetyl-CoA fermentation to butanoate II
1. (S)-3-Hydroxybutanoyl-CoA:NADP+ oxidoreductase, EC 1.1.1.157, 1.1.1.36
   NADP + 3-Hydroxybutanoyl-CoA ⇌ NADPH + 2 H+ + Acetoacetyl-CoA  (cytosol)
   Genes: 1624__SBML_DOTASBML_DOT__peg_._1884

Synthesis and degradation of ketone bodies
1. acetyl-CoA:acetoacetyl-CoA C-acetyltransferase (thioester-hydrolysing, carboxymethyl-forming), EC 2.3.3.10, 4.1.3.5
   H2O + Acetyl-CoA + Acetoacetyl-CoA → CoA + H+ + HMG-CoA  (cytosol)
   Genes: 1624__SBML_DOTASBML_DOT__peg_._276

Ether lipid metabolism
1. rxn07261, EC 2.7.8.1
   CMP + 2 H+ + Plasmenylethanolamine ⇌ CDPethanolamine + 1-Alkenyl-2-acylglycerol  (cytosol)
   Genes: 1624__SBML_DOTASBML_DOT__peg_._798
2. CDPethanolamine:1-alkyl-2-acylglycerol ethanolaminephosphotransferase, EC 2.7.8.1
   CDPethanolamine + 1-Alkyl-2-acylglycerol ⇌ CMP + 2 H+ + 1-Alkyl-2-acylglycerophosphoethanolamine  (cytosol)
   Genes: 1624__SBML_DOTASBML_DOT__peg_._798

Lipoic acid metabolism
1. ATP:lipoate adenylyltransferase, EC 2.7.7.63
   ATP + Lipoate ⇌ PPi + Lipoyl-AMP  (cytosol)
   Genes: 1624__SBML_DOTASBML_DOT__peg_._1898

succinoglycan biosynthesis
1. UDP galactose:undecaprenyl-phosphate galactose phosphotransferase, EC 2.7.8.6
   UDP-galactose + Undecaprenylphosphate ⇌ UMP + alpha-D-Galactosyl-diphosphoundecaprenol  (cytosol)
   Genes: 1624__SBML_DOTASBML_DOT__peg_._1299

superpathway of chorismate metabolism
1. GTP 7,8-8,9-dihydrolase, EC 3.5.4.16
   H2O + GTP → Formate + H+ + 7,8-Dihydroneopterin 3'-triphosphate  (cytosol)
   Genes: 1624__SBML_DOTASBML_DOT__peg_._681
2. 1,4-dihydroxy-2-naphthoate octaprenyltransferase, EC 2.5.1.74
   1-4-Dihydroxy-2-naphthoate + Farnesylfarnesylgeraniol → CO2 + PPi + 2-Demethylmenaquinol 8  (cytosol)

Polycyclic aromatic hydrocarbon degradation
1. rxn03921, EC 1.2.1.-
   H2O + NAD + 1-Hydroxy-2-naphthaldehyde ⇌ NADH + 2 H+ + 1-Hydroxy-2-naphthoate  (cytosol)
   Genes: 1624__SBML_DOTASBML_DOT__peg_._73
2. 2-formylbenzoate:NAD+ oxidoreductase, EC 1.2.1.78
   H2O + NAD + o-Formylbenzoic acid ⇌ NADH + 2 H+ + Phthalate  (cytosol)
   Genes: 1624__SBML_DOTASBML_DOT__peg_._73

Lysine degradation
1. 6-Amino-2-oxohexanoate cyclation
   2-Oxo-6-aminocaproate → H2O + H+ + delta1-Piperideine-2-carboxylate  (cytosol)
2. N2-(D-1-carboxylethyl)-L-lysine:NADP+ oxidoreductase (L-lysine-forming), EC 1.5.1.16
   H2O + NADP + Lysopine ⇌ NADPH + Pyruvate + L-Lysine + H+  (cytosol)
   Genes: 1624__SBML_DOTASBML_DOT__peg_._995

Chloroalkane and chloroalkene degradation
1. trans-3-Chloro-2-propene-1-ol:NAD+ oxidoreductase, EC 1.1.1.1
   NAD + trans-3-Chloro-2-propene-1-ol ⇌ NADH + H+ + 3-Chloroallyl aldehyde  (cytosol)
   Genes: 1624__SBML_DOTASBML_DOT__peg_._1455 or 1624__SBML_DOTASBML_DOT__peg_._1725
2. cis-3-Chloro-2-propene-1-ol:NAD+ oxidoreductase, EC 1.1.1.1
   NAD + cis-3-Chloro-2-propene-1-ol ⇌ NADH + H+ + cis-3-Chloroallyl aldehyde  (cytosol)
   Genes: 1624__SBML_DOTASBML_DOT__peg_._1455 or 1624__SBML_DOTASBML_DOT__peg_._1725

Flavone and flavonol biosynthesis
1. S-Adenosyl-L-methionine:5,7,4'-trihydroxyflavone 4'-O-methyltransferase, EC 2.1.1.75
   S-Adenosyl-L-methionine + Apigenin ⇌ S-Adenosyl-homocysteine + H+ + Acacetin  (cytosol)
   Genes: 1624__SBML_DOTASBML_DOT__peg_._697

Butanoate metabolism
1. (R)-Acetoin racemase, EC 5.1.2.4
   ACTN ⇌ (S)-Acetoin  (cytosol)
   Genes: 1624__SBML_DOTASBML_DOT__peg_._1688

rubber biosynthesis
1. Farnesyl diphosphate:Isopentenyl diphosphate farnesyl cistransferase, EC 2.5.1.-
   Isopentenyldiphosphate + Farnesyldiphosphate → PPi + H+ + trans,trans,cis-Geranylgeranyl diphosphate  (cytosol)
   Genes: 1624__SBML_DOTASBML_DOT__peg_._313

Nitrogen metabolism
1. nitrite:NADP+ oxidoreductase, EC 1.7.1.2, 1.7.1.3
   H2O + NADP + Nitrite ⇌ NADPH + H+ + Nitrate  (cytosol)
   Genes: 1624__SBML_DOTASBML_DOT__peg_._888

sophoraflavanone G biosynthesis
1. dimethylallyl-diphosphate:leachianone-G 2''-dimethylallyltransferase, EC 2.5.1.71
   DMAPP + Leachianone G ⇌ PPi + H+ + Sophoraflavanone G  (cytosol)
   Genes: 1624__SBML_DOTASBML_DOT__peg_._304

glycerol degradation V
1. Phosphoenolpyruvate:glycerone phosphotransferase, EC 2.7.1.121
   Phosphoenolpyruvate + Glycerone ⇌ Pyruvate + Glycerone-phosphate  (cytosol)
   Genes: 1624__SBML_DOTASBML_DOT__peg_._1384 or 1624__SBML_DOTASBML_DOT__peg_._1384 or 1624__SBML_DOTASBML_DOT__peg_._1385 or 1624__SBML_DOTASBML_DOT__peg_._1386

heterolactic fermentation
1. rxn11040, EC 1.1.1.343, 1.1.1.44
   NAD + 6-Phospho-D-gluconate ⇌ NADH + CO2 + D-Ribulose5-phosphate  (cytosol)
   Genes: 1624__SBML_DOTASBML_DOT__peg_._394

ATP biosynthesis
1. F(1)-ATPase, EC 3.6.3.14, 7.1.2.2
   ADP [cytosol] + Phosphate [cytosol] + 4 H+ [extracellular] ⇌ H2O [cytosol] + ATP [cytosol] + 3 H+ [cytosol]
   Genes: 1624__SBML_DOTASBML_DOT__peg_._345 and 1624__SBML_DOTASBML_DOT__peg_._346 and 1624__SBML_DOTASBML_DOT__peg_._347 and 1624__SBML_DOTASBML_DOT__peg_._348 and 1624__SBML_DOTASBML_DOT__peg_._349

Citrate cycle (TCA cycle)
1. (S)-malate hydro-lyase (fumarate-forming), EC 4.2.1.2
   L-Malate ⇌ H2O + Fumarate  (cytosol)
   Genes: 1624__SBML_DOTASBML_DOT__peg_._1059

Lipopolysaccharide biosynthesis
1. CTP:3-deoxy-D-manno-octulosonate cytidylyltransferase, EC 2.7.7.38
   CTP + KDO → PPi + H+ + CMP-KDO  (cytosol)
   Genes: 1624__SBML_DOTASBML_DOT__peg_._314

superpathway of methylglyoxal degradation
1. D-lactate dehydrogenase, EC 1.1.-.-, 1.1.2.4, 1.1.5.-
   D-Lactate + Ubiquinone-8 → Pyruvate + Ubiquinol-8  (cytosol)
   Genes: 1624__SBML_DOTASBML_DOT__peg_._1715 or 1624__SBML_DOTASBML_DOT__peg_._1818 or 1624__SBML_DOTASBML_DOT__peg_._71

aerobic respiration I (cytochrome c)
1. dihydronicotinamide adenine dinucleotide-coenzyme Q reductase, EC 1.6.5.2, 1.6.5.3, 1.6.5.9
   NADH + H+ + Ubiquinone-8 → NAD + Ubiquinol-8  (cytosol)
   Genes: 1624__SBML_DOTASBML_DOT__peg_._1767 or 1624__SBML_DOTASBML_DOT__peg_._1882 or 1624__SBML_DOTASBML_DOT__peg_._772

lactose degradation II
1. 3-Ketolactose galactohydrolase, EC 3.2.1.23
   H2O + 3-Ketolactose ⇌ beta-D-Glucose + 3-Keto-beta-D-galactose  (cytosol)
   Genes: 1624__SBML_DOTASBML_DOT__peg_._135

Toluene degradation
1. (3S)-3-Hydroxyacyl-CoA:NAD+ oxidoreductase, EC 1.1.1.35
   NAD + (Hydroxymethylphenyl)succinyl-CoA ⇌ NADH + H+ + Benzoylsuccinyl-CoA  (cytosol)
   Genes: 1624__SBML_DOTASBML_DOT__peg_._1884

Carotenoid biosynthesis
1. violaxanthin-neoxanthin isomerase (epoxide-opening), EC 5.3.99.9
   Violaxanthin ⇌ Neoxanthin  (cytosol)
   Genes: 1624__SBML_DOTASBML_DOT__peg_._1237 or 1624__SBML_DOTASBML_DOT__peg_._1250 or 1624__SBML_DOTASBML_DOT__peg_._1435 or 1624__SBML_DOTASBML_DOT__peg_._986
2. violaxanthin-neoxanthin isomerase (epoxide-opening), EC 5.3.99.9
   9'-cis-Neoxanthin ⇌ 9-cis-Violaxanthin  (cytosol)
   Genes: 1624__SBML_DOTASBML_DOT__peg_._1237 or 1624__SBML_DOTASBML_DOT__peg_._1250 or 1624__SBML_DOTASBML_DOT__peg_._1435 or 1624__SBML_DOTASBML_DOT__peg_._986

Cyanoamino acid metabolism
1. (Z)-phenylacetaldehyde-oxime hydro-lyase, EC 4.99.1.7
   (Z)-Phenylacetaldehyde oxime ⇌ H2O + Benzyl cyanide  (cytosol)
   Genes: 1624__SBML_DOTASBML_DOT__peg_._118

Metabolism of xenobiotics by cytochrome P450
1. Trichloroethanol:NAD+ oxidoreductase, EC 1.1.1.1
   NADH + H+ + Chloral hydrate ⇌ H2O + NAD + Trichloroethanol  (cytosol)
   Genes: 1624__SBML_DOTASBML_DOT__peg_._1455 or 1624__SBML_DOTASBML_DOT__peg_._1725

Glycosphingolipid biosynthesis - ganglio series
1. CMP-N-acetylneuraminate:alpha-N-acetylneuraminyl-2,3-beta-D-galactoside alpha-2,8-N-acetylneuraminyltransferase, EC 2.4.99.8
   CMP-N-acetylneuraminate + GM3 ⇌ CMP + H+ + GD3  (cytosol)
   Genes: 1624__SBML_DOTASBML_DOT__peg_._286
2. D-Galactosyl-N-acetyl-D-galactosaminyl-(N-acetylneuraminyl)-D- galactosyl-D-glucosylceramide galactohydrolase, EC 3.2.1.23
   H2O + GM1 ⇌ Galactose + GM2  (cytosol)
   Genes: 1624__SBML_DOTASBML_DOT__peg_._135

L-methionine salvage from L-homocysteine
1. S-methylmethionine homocysteine transmethylase, EC 2.1.1.10
   Homocysteine + S-Methyl-L-methionine ⇌ 2 L-Methionine + H+  (cytosol)
   Genes: 1624__SBML_DOTASBML_DOT__peg_._1424

L-lysine biosynthesis V
1. rxn04658, EC 1.2.1.-
   NADPH + H+ + N2-Acetyl-L-aminoadipyl-delta-phosphate → NADP + Phosphate + N2-Acetyl-L-aminoadipate semialdehyde  (cytosol)
   Genes: 1624__SBML_DOTASBML_DOT__peg_._73

Drug metabolism - other enzymes
1. 5-fluorouridine monophosphate:diphosphate phospho-alpha-D-ribosyl-transferase, EC 2.4.2.10
   PRPP + 5-FU ⇌ PPi + 5-Fluorouridine monophosphate  (cytosol)
   Genes: 1624__SBML_DOTASBML_DOT__peg_._416
2. 5'-deoxy-5-fluorocytidine aminohydrolase, EC 3.5.4.5
   H2O + H+ + 5'-Deoxy-5-fluorocytidine ⇌ NH3 + Doxifluridine  (cytosol)
   Genes: 1624__SBML_DOTASBML_DOT__peg_._283

Styrene degradation
1. AMID5, EC 3.5.1.4
   H2O + Acrylamide → NH3 + Acrylate  (cytosol)
   Genes: 1624__SBML_DOTASBML_DOT__peg_._1753

C5-Branched dibasic acid metabolism
1. methyloxaloacetate carboxy-lyase (2-oxobutanoate-forming), EC 4.1.1.3
   CO2 + 2-Oxobutyrate ⇌ H+ + Methyloxaloacetate  (cytosol)
   Genes: 1624__SBML_DOTASBML_DOT__peg_._434

Tyrosine metabolism
1. 4-Hydroxyphenylpyruvate:oxygen oxidoreductase (decarboxylating), EC 1.2.3.13
   O2 + 2 p-hydroxyphenylpyruvate ⇌ 2 CO2 + 2 4-Hydroxyphenylacetate  (cytosol)
   Genes: 1624__SBML_DOTASBML_DOT__peg_._1080 or 1624__SBML_DOTASBML_DOT__peg_._1133
2. 3,4-Dihydroxyphenylethyleneglycol:NAD+ oxidoreductase, EC 1.1.1.1
   NAD + 3,4-Dihydroxyphenylethyleneglycol ⇌ NADH + H+ + 3,4-Dihydroxymandelaldehyde  (cytosol)
   Genes: 1624__SBML_DOTASBML_DOT__peg_._1455 or 1624__SBML_DOTASBML_DOT__peg_._1725

sedoheptulose bisphosphate bypass
1. ATP:Sedoheptulose 7-phosphate 1-phosphotransferase, EC 2.7.1.11
   ATP + Sedoheptulose7-phosphate ⇌ ADP + H+ + Sedoheptulose 1,7-bisphosphate  (cytosol)
   Genes: 1624__SBML_DOTASBML_DOT__peg_._617 or (1624__SBML_DOTASBML_DOT__peg_._1396 or 1624__SBML_DOTASBML_DOT__peg_._267)

Polyketide sugar unit biosynthesis
1. dTDP-4-amino-4,6-dideoxy-D-glucose ammonia-lyase(dTDP-3-oxo-4,6-dideoxy-D-glucose-forming), EC 4.3.1.-
   dTDP-4-amino-4,6-dideoxy-D-glucose ⇌ NH3 + dTDP-3-oxo-4,6-dideoxy-D-glucose  (cytosol)
   Genes: 1624__SBML_DOTASBML_DOT__peg_._1004

pentose phosphate pathway (oxidative branch) I
1. D-glucose-6-phosphate:NADP+ 1-oxidoreductase, EC 1.1.1.363, 1.1.1.49
   NADP + D-glucose-6-phosphate ⇌ NADPH + H+ + 6-phospho-D-glucono-1-5-lactone  (cytosol)
   Genes: 1624__SBML_DOTASBML_DOT__peg_._215

2'-deoxymugineic acid phytosiderophore biosynthesis
1. S-adenosyl-L-methionine:S-adenosyl-L-methionine 3-amino-3-carboxypropyltransferase, EC 2.5.1.43
   3 S-Adenosyl-L-methionine ⇌ 4 H+ + 3 5-Methylthioadenosine + Nicotianamine  (cytosol)
   Genes: 1624__SBML_DOTASBML_DOT__peg_._1450

superpathway of pentose and pentitol degradation
1. D-Arabinonate hydro-lyase, EC 4.2.1.5
   D-Arabinonate ⇌ H2O + 2-Dehydro-3-deoxy-D-xylonate  (cytosol)
   Genes: 1624__SBML_DOTASBML_DOT__peg_._1395

L-isoleucine degradation I
1. (S)-3-methyl-2-oxopentanoate:NAD+ 2-oxidoreductase (CoA-methylbutanoylating), EC 1.2.1.-, 1.2.1.25
   NAD + CoA + 3MOP → NADH + CO2 + 2-Methylbutyryl-CoA  (cytosol)

superpathway of ergosterol biosynthesis I
1. Squalene synthase, EC 2.5.1.21
   NADP + 2 PPi + H+ + Supraene → NADPH + 2 Farnesyldiphosphate  (cytosol)

L-leucine degradation I
1. 4-methyl-2-oxopentanoate:NAD+ oxidoreductase (CoA-mehtylpropanoylating), EC 1.2.1.25
   NAD + CoA + 4MOP → NADH + CO2 + Isovaleryl-CoA  (cytosol)

glycine betaine biosynthesis IV (from glycine)
1. S-adenosyl-L-methionine:N,N-dimethylglycine N-methyltransferase, EC 2.1.1.-, 2.1.1.157, 2.1.1.161
   S-Adenosyl-homocysteine + H+ + BET → S-Adenosyl-L-methionine + Dimethylglycine  (cytosol)
2. S-adenosyl-L-methionine:sarcosine N-methyltransferase, EC 2.1.1.-, 2.1.1.156, 2.1.1.157
   S-Adenosyl-homocysteine + H+ + Dimethylglycine → S-Adenosyl-L-methionine + Sarcosine  (cytosol)

enterobacterial common antigen biosynthesis
1. UDP-N-acetyl-D-glucosamine:undecaprenyl-phosphate N-acetyl-D-glucosamine phosphotransferase, EC 2.7.8.33
   UDP-N-acetylglucosamine + Undecaprenylphosphate → UMP + Undecaprenyl diphospho N-acetyl-glucosamine  (cytosol)